AGORA 1.03 Corynebacterium tuberculostearicum SK141, a genome-scale metabolic model of Corynebacterium tuberculostearicum SK141: subsystems with one or two reactions

- 4-nitrophenyl phosphate(2-) + H2O => H+ + phosphate + 4-Hydroxynitrobenzene, p-Nitrophenol in the cytosol. 4-Nitrophenyl phosphate phosphohydrolase, encoded by g.2253.peg.534 or g.2253.peg.632.
Subsystem: Aminobenzoate degradation

- L-cysteinylglycine + H2O => L-cysteine + Glycine in the cytosol. Alanyl Aminopeptidase (Cys-Gly) (EC 3.4.11.1, 3.4.11.2, 3.4.11.23), encoded by (g.2253.peg.981 or g.2253.peg.823) or g.2253.peg.64 or g.2253.peg.960 or (g.2253.peg.1191 or g.2253.peg.1971).
Subsystem: Glutathione metabolism

- dTTP + D-Glucose 1-phosphate + H+ => dTDP-glucose(2-) + Diphosphate in the cytosol. Glucose-1-Phosphate Thymidylyltransferase (EC 2.7.7.24), encoded by g.2253.peg.1156.
- dTDP-glucose(2-) => dTDP-4-dehydro-6-deoxy-alpha-D-glucose(2-) + H2O in the cytosol. DTDPglucose 4, 6-Dehydratase (EC 4.2.1.46), encoded by g.2253.peg.1601.
Subsystem: Nucleotide sugar metabolism

- D-Galactarate => 5-Dehydro-4-deoxy-D-glucarate + H2O in the cytosol. galactarate dehydratase (EC 4.2.1.42), encoded by g.2253.peg.1601.
Subsystem: Ascorbate and aldarate metabolism

- L-Glutamyl-tRNA(Glu) + H+ + NADPH => L-Glutamate 1-semialdehyde + NADP+ + tRNA (Glu) in the cytosol. glutamyl-tRNA reductase (EC 1.2.1.70), encoded by g.2253.peg.1245.
- ATP + L-glutamate(1-) + tRNA (Glu) => AMP + L-Glutamyl-tRNA(Glu) + Diphosphate in the cytosol. Glutamyl-tRNA synthetase (EC 6.1.1, 6.1.1.17, 6.1.1.24), encoded by g.2253.peg.2073.
Subsystem: tRNA Charging

- GTP + H2O => 7,8-dihydroneopterin 3-triphosphate(4-) + Formate + H+ in the cytosol. GTP Cyclohydrolase I (EC 3.5.4.16), encoded by 553206.4.peg.2102.
Subsystem: Tetrahydrobiopterin metabolism

- Isopentenyl diphosphate <=> Dimethylallyl diphosphate in the cytosol. Isopentenyl-Diphosphate D-Isomerase (EC 5.3.3.2), encoded by g.2253.peg.1677.
- ATP + (R)-mevalonate => (R)-5-phosphonatomevalonate(3-) + ADP + H+ in the cytosol. Mevalonate Kinase (ATP) Cytosol, encoded by g.2253.peg.278.
Subsystem: Squalene and cholesterol synthesis

- CTP + 3-Deoxy-D-manno-2-octulosonate => CMP-3-deoxy-D-manno-octulosonate + Diphosphate in the cytosol. 3-deoxy-manno-octulosonate cytidylyltransferase (EC 2.7.7.38), encoded by g.2253.peg.760.
- dTDP-4-dehydro-6-deoxy-L-mannose(2-) + H+ + NADPH <=> dTDP-L-rhamnose + NADP+ in the cytosol. dTDP-4-dehydrorhamnose reductase, reversible, encoded by g.2253.peg.1027 or g.2253.peg.1027.
Subsystem: Lipopolysaccharide biosynthesis

- acyl carrier protein + Malonyl-CoA <=> CoA + Malonyl-[acyl-carrier protein] in the cytosol. Malonyl Coenzyme A-Acp Transacylase (EC 2.3.1.-, 2.3.1.0, 2.3.1.39), encoded by g.2253.peg.1504.
Subsystem: Fatty acid oxidation

- NADH + 2 Nitric oxide + 2 O2 => H+ + NAD+ + 2 Nitrate in the cytosol. nitric oxide dioxygenase (EC 1.14.12.17), encoded by g.2253.peg.370.
- NADPH + 2 Nitric oxide + 2 O2 => H+ + NADP+ + 2 Nitrate in the cytosol. nitric oxide dioxygenase (EC 1.14.12.17), encoded by g.2253.peg.370.
Subsystem: Nitrogen metabolism

- H2O + Raffinose => D-Fructose + Melibiose in the cytosol. raffinose hydrolyzing enzyme (EC 3.2.1.26), encoded by g.2253.peg.164.
Subsystem: Plant polysaccharide degradation

- choloyl-CoA(4-) + H2O => Cholate + CoA + H+ in the cytosol. Palmitoyl Coenzyme A Hydrolase, encoded by g.2253.peg.277.
Subsystem: Bile acid synthesis

- ATP + H2O + Selenide => AMP + phosphate + Selenophosphate in the cytosol. Selenophosphate Synthase (EC 2.7.9.3), encoded by g.2253.peg.1799.
Subsystem: Selenoamino acid metabolism

- H2O + Peptide-L-methionine + Oxidized thioredoxin <=> Peptide-L-methionine (R)-S-oxide + Reduced thioredoxin in the cytosol. Peptide-methionine thioredoxin-disulfide S-oxidoreductase, encoded by g.2253.peg.606.
Subsystem: Others

- N-[(R)-pantothenoyl]-L-cysteinate + ATP <=> N-((R)-4-Phosphopantothenoyl)-L-cysteine + ADP + H+ in the cytosol. ATP:Pantothenate 4-Phosphotransferase (EC 2.7.1.33), encoded by g.2253.peg.1792.
Subsystem: CoA catabolism